One subsystem of KBase model GCF_000010525.1, a genome-scale metabolic model of Azorhizobium caulinodans ORS 571: 19 reactions and 20 genes.
The model file names no subsystems; reactions are grouped by the subsystem or pathway that their identifiers have in BiGG, VMH, KEGG or MetaCyc, so a group may be only a fragment of its pathway.

1. ATP:shikimate 3-phosphotransferase, EC 2.7.1.71
   ATP + Shikimate ⇌ ADP + H+ + 3-phosphoshikimate  (cytosol)
   Genes: AZC_RS23010
   KEGG R02412

2. Phosphoenolpyruvate:3-phosphoshikimate 5-O-(1-carboxyvinyl)-transferase, EC 2.5.1.19
   Phosphoenolpyruvate + 3-phosphoshikimate ⇌ Phosphate + 5-O--1-Carboxyvinyl-3-phosphoshikimate  (cytosol)
   Genes: AZC_RS20175
   KEGG R03460

3. 5-O-(1-Carboxyvinyl)-3-phosphoshikimate phosphate-lyase (chorismate-forming), EC 4.2.3.5
   5-O--1-Carboxyvinyl-3-phosphoshikimate → Phosphate + Chorismate  (cytosol)
   Genes: AZC_RS09065
   KEGG R01714

4. Chorismate pyruvate-lyase (amino-accepting), EC 4.1.3.27
   L-Glutamine + Chorismate → Pyruvate + L-Glutamate + H+ + Anthranilate  (cytosol)
   Genes: AZC_RS11435 and AZC_RS11430
   KEGG R00986

5. N-(5-Phospho-D-ribosyl)anthranilate:pyrophosphate phosphoribosyl-transferase, EC 2.4.2.18
   Anthranilate + PRPP → PPi + H+ + N-5-phosphoribosyl-anthranilate  (cytosol)
   Genes: AZC_RS11425
   KEGG R01073

6. N-(5-Phospho-beta-D-ribosyl)anthranilate ketol-isomerase, EC 5.3.1.24
   N-5-phosphoribosyl-anthranilate ⇌ 1-(2-carboxyphenylamino)-1-deoxyribulose 5-phosphate  (cytosol)
   Genes: AZC_RS05210
   KEGG R03509

7. 1-(2-Carboxyphenylamino)-1-deoxy-D-ribulose-5-phosphate carboxy-lyase(cyclizing), EC 4.1.1.48
   H+ + 1-(2-carboxyphenylamino)-1-deoxyribulose 5-phosphate → H2O + CO2 + Indoleglycerol phosphate  (cytosol)
   Genes: AZC_RS11420
   KEGG R03508

8. (1S,2R)-1-C-(indol-3-yl)glycerol 3-phosphate D-glyceraldehyde-3-phosphate-lyase, EC 4.1.2.8, 4.2.1.20
   Indoleglycerol phosphate ⇌ Glyceraldehyde3-phosphate + indol  (cytosol)
   Genes: AZC_RS05225 and AZC_RS05215
   KEGG R02340

9. L-serine hydro-lyase (adding indole; L-tryptophan-forming), EC 4.2.1.122, 4.2.1.20
   L-Serine + indol → H2O + L-Tryptophan  (cytosol)
   Genes: AZC_RS05225 and AZC_RS05215
   KEGG R00674

10. chorismate pyruvate-lyase (amino-accepting; anthranilate-forming), EC 4.1.3.27
   NH3 + Chorismate → H2O + Pyruvate + H+ + Anthranilate  (cytosol)
   Genes: AZC_RS11435 and AZC_RS11430
   KEGG R00985

11. Chorismate pyruvatemutase, EC 5.4.99.5
   Chorismate → Prephenate  (cytosol)
   KEGG R01715

12. Prephenate:NAD+ oxidoreductase(decarboxylating), EC 1.3.1.12
   NAD + Prephenate → NADH + CO2 + p-hydroxyphenylpyruvate  (cytosol)
   Genes: AZC_RS23655
   KEGG R01728

13. Prephenate:NADP+ oxidoreductase(decarboxylating), EC 1.3.1.13
   NADP + Prephenate → NADPH + CO2 + p-hydroxyphenylpyruvate  (cytosol)
   Genes: AZC_RS23655
   KEGG R01730

14. prephenate hydro-lyase (decarboxylating; phenylpyruvate-forming), EC 4.2.1.51, 4.2.1.91
   H+ + Prephenate → H2O + CO2 + Phenylpyruvate  (cytosol)
   Genes: AZC_RS00685 or AZC_RS12470
   KEGG R01373

15. L-arogenate:2-oxoglutarate aminotransferase, EC 2.6.1.57, 2.6.1.78
   Oxaloacetate + Pretyrosine ⇌ L-Aspartate + Prephenate  (cytosol)
   Genes: AZC_RS23660
   KEGG R01731

16. Shikimate:NADP+ 3-oxidoreductase, EC 1.1.1.25, 1.1.1.282
   NADP + Shikimate ⇌ NADPH + H+ + 3-Dehydroshikimate  (cytosol)
   Genes: AZC_RS00020 and AZC_RS07480
   KEGG R02413

17. Phosphoenolpyruvate:D-erythrose-4-phosphate C-(1-carboxyvinyl)transferase (phosphate hydrolysing, 2-carboxy-2-oxoethyl-forming), EC 2.5.1.54, 4.1.2.15
   H2O + Phosphoenolpyruvate + D-Erythrose4-phosphate → Phosphate + DAHP  (cytosol)
   Genes: AZC_RS12065
   KEGG R01826

18. 2-Dehydro-3-deoxy-D-arabino-heptonate 7-phosphate phosphate-lyase (cyclyzing), EC 4.2.3.4
   DAHP → Phosphate + 5-Dehydroquinate  (cytosol)
   Genes: AZC_RS23015
   KEGG R03083

19. 3-Dehydroquinate hydro-lyase, EC 4.2.1.10
   5-Dehydroquinate → H2O + 3-Dehydroshikimate  (cytosol)
   Genes: AZC_RS07450 and AZC_RS15855
   KEGG R03084

Subsystem: Phenylalanine, tyrosine and tryptophan biosynthesis